One subsystem of The Consensus Genome-Scale Metabolic Model of Yeast (SysBioChalmers/yeast-GEM), a genome-scale metabolic model of Saccharomyces cerevisiae S288C: 10 reactions and 6 genes.

- 2 hydrogen peroxide → 2 H2O + oxygen in the cytoplasm. catalase (EC 1.11.1.6), encoded by CTT1. PMID 3536508. KEGG ID curated (PR #220)
- 2 hydrogen peroxide → 2 H2O + oxygen in the peroxisome. catalase (EC 1.11.1.6), encoded by CTA1. PMID 9931255.
- formate + NAD → carbon dioxide + NADH in the cytoplasm. formate dehydrogenase (EC 1.2.1.2), encoded by FDH1.
- isocitrate → glyoxylate + succinate in the cytoplasm. isocitrate lyase (EC 4.1.3.1, 4.1.3.30), encoded by ICL1.
- NAD + glycolate ⇌ glyoxylate + H+ + NADH in the cytoplasm. Glycolate:NAD+ oxidoreductase (EC 1.1.1.26), encoded by GOR1. added after new annotation (PR #142)
- 3-oxalomalate(3-) ⇌ glyoxylate + oxaloacetate in the cytoplasm. 3-oxalomalate glyoxylate-lyase (oxaloacetate-forming) (EC 4.1.3.13), no gene assigned. added after the Biolog update (PR #149); rhea:22032;3-oxalomalate(3-)_C Source
- coenzyme A + H+ + 2-hydroxyglutarate ⇌ glyoxylate + H2O + propionyl-CoA in the cytoplasm. seed:rxn00681, no gene assigned. metabolites observed in metabolomics data (PR #156) | model.S(400,3932) curated (PR #222) | model.S(601,3932) curated (PR #222) | model.S(610,3932) curated (PR #222)
- glyoxylate + H2O + propionyl-CoA → coenzyme A + H+ + (2R,3S)-3-methylmalate in the cytoplasm. malate/beta-methylmalate synthase (EC 2.3.3.-), no gene assigned. metabolites observed in metabolomics data (PR #156)
- ATP + coenzyme A + Oxalate ⇌ AMP + diphosphate + Oxalyl-CoA in the peroxisome. oxalate:CoA ligase (AMP-forming) (EC 6.-.-.-), encoded by PCS60. added after new annotation (PR #142)
- H2O + 2-phosphoglycolate → phosphate + glycolate in the cytoplasm. 2-phosphoglycolate phosphohydrolase (EC 3.1.3.18), no gene assigned. added after the Biolog update (PR #149); rhea:14369;2-phosphoglycolate_P Source

Genes: CTT1, CTA1, FDH1, ICL1, PCS60, GOR1

Subsystem: Glyoxylate and dicarboxylate metabolism